bin48.mdl (vicru93/Community-scale-metabolic-modelling-in-AD): Citrate cycle (TCA cycle)
Organism: an organism or community that the file does not name
11 reactions and 27 genes.
The model file names no subsystems; reactions are grouped by the subsystem or pathway that their identifiers have in BiGG, VMH, KEGG or MetaCyc, so a group may be only a fragment of its pathway.

1. Succinate:CoA ligase (ADP-forming) (rxn00285_c0), EC 6.2.1.5
   ATP + CoA + Succinate ⇌ ADP + Phosphate + Succinyl-CoA  (cytosol)
   Genes: bin48.fa_assembly.RAST.CDS.243 and bin48.fa_assembly.RAST.CDS.243_mRNA and bin48.fa_assembly.RAST.CDS.244_mRNA and bin48.fa_assembly.RAST.CDS.244

2. succinyl-CoA:enzyme N6-(dihydrolipoyl)lysine S-succinyltransferase (rxn01872_c0), EC 2.3.1.61
   Succinyl-CoA + Dihydrolipoamide ⇌ CoA + S-Succinyldihydrolipoamide  (cytosol)
   Genes: bin48.fa_assembly.RAST.CDS.1740 and bin48.fa_assembly.RAST.CDS.1740_mRNA

3. 3-Carboxy-1-hydroxypropyl-ThPP:lipoamde (rxn02376_c0), EC 1.2.4.2
   Lipoamide + 3-Carboxy-1-hydroxypropyl-ThPP ⇌ TPP + S-Succinyldihydrolipoamide  (cytosol)
   Genes: bin48.fa_assembly.RAST.CDS.1741_mRNA and bin48.fa_assembly.RAST.CDS.1741

4. 2-Oxoglutarate:Thiamin diphosphate 2-oxidoreductase(decarboxylating (rxn00441_c0), EC 1.2.4.2
   2-Oxoglutarate + TPP + H+ → CO2 + 3-Carboxy-1-hydroxypropyl-ThPP  (cytosol)
   Genes: bin48.fa_assembly.RAST.CDS.1741_mRNA and bin48.fa_assembly.RAST.CDS.1741

5. (S)-malate hydro-lyase (fumarate-forming) (rxn00799_c0), EC 4.2.1.2
   L-Malate ⇌ H2O + Fumarate  (cytosol)
   Genes: (bin48.fa_assembly.RAST.CDS.485 and bin48.fa_assembly.RAST.CDS.485_mRNA) or bin48.fa_assembly.RAST.CDS.2893 or bin48.fa_assembly.RAST.CDS.2892

6. Isocitrate:NADP+ oxidoreductase (decarboxylating) (rxn01387_c0), EC 1.1.1.42
   NADP + Isocitrate ⇌ NADPH + H+ + Oxalosuccinate  (cytosol)
   Genes: bin48.fa_assembly.RAST.CDS.2585_mRNA and bin48.fa_assembly.RAST.CDS.2585

7. oxalosuccinate carboxy-lyase (2-oxoglutarate-forming) (rxn00199_c0), EC 4.1.1.-, 1.1.1.42
   H+ + Oxalosuccinate → CO2 + 2-Oxoglutarate  (cytosol)
   Genes: bin48.fa_assembly.RAST.CDS.2585_mRNA and bin48.fa_assembly.RAST.CDS.2585

8. 2-oxoglutarate:ferredoxin oxidoreductase (decarboxylating) (rxn14048_c0), EC 1.2.7.3
   CoA + 2-Oxoglutarate + 2 Oxidizedferredoxin → CO2 + H+ + Succinyl-CoA + 2 Reducedferredoxin  (cytosol)
   Genes: bin48.fa_assembly.RAST.CDS.65 and bin48.fa_assembly.RAST.CDS.64 and bin48.fa_assembly.RAST.CDS.847 and bin48.fa_assembly.RAST.CDS.844 and bin48.fa_assembly.RAST.CDS.845 and bin48.fa_assembly.RAST.CDS.63 and bin48.fa_assembly.RAST.CDS.846

9. isocitrate hydro-lyase (cis-aconitate-forming) (rxn01388_c0), EC 4.2.1.3
   Isocitrate ⇌ H2O + cis-Aconitate  (cytosol)
   Genes: bin48.fa_assembly.RAST.CDS.2839 and bin48.fa_assembly.RAST.CDS.2839_mRNA

10. citrate hydro-lyase (cis-aconitate-forming) (rxn00974_c0), EC 4.2.1.4, 4.2.1.3
   Citrate ⇌ H2O + cis-Aconitate  (cytosol)
   Genes: bin48.fa_assembly.RAST.CDS.2839 and bin48.fa_assembly.RAST.CDS.2839_mRNA

11. acetyl-CoA:oxaloacetate C-acetyltransferase (thioester-hydrolysing) (rxn00256_c0), EC 2.3.3.3, 2.3.3.1, 4.1.3.7, 2.3.3.16
   H2O + Acetyl-CoA + Oxaloacetate → CoA + H+ + Citrate  (cytosol)
   Genes: bin48.fa_assembly.RAST.CDS.49 and bin48.fa_assembly.RAST.CDS.49_mRNA and bin48.fa_assembly.RAST.CDS.1776_mRNA and bin48.fa_assembly.RAST.CDS.1776